One subsystem of 1122992.3 (emmamglass/bacterialvaginosis_interactions), a genome-scale metabolic model of Hoylesella timonensis 4401737 = DSM 22865 = JCM 15640: 3 reactions and 2 genes.
The model file names no subsystems; reactions are grouped by the subsystem or pathway that their identifiers have in BiGG, VMH, KEGG or MetaCyc, so a group may be only a fragment of its pathway.
The model names genes by KEGG entries, such as peo:AS203_10110. These are probably homologs, not this organism's own genes.

reaction | equation | compartment | EC | gene rule | PMID
(R)-Prunasin beta-D-glucohydrolase | H2O + (R)-Prunasin <=> Mandelonitrile + ALPHA-D-GLUCOSE | cytosol | 3.2.1.118 | peo:AS203_10110 or bfr:BF0940 | -
amygdalin beta-glucosidase | (R)-Prunasin + ALPHA-D-GLUCOSE <=> (R)-Amygdalin + H2O | cytosol | 3.2.1.117 | peo:AS203_10110 or bfr:BF0940 | -
rxn40387_c | UDP-glucose + (R)-Prunasin <=> UDP + (R)-Amygdalin | cytosol | - | - | -

Genes: peo:AS203_10110, bfr:BF0940

Subsystem: Cyanoamino acid metabolism